Purine synthesis in Bacillus mycoides VD078
Subsystem of AGORA2 Bacillus mycoides VD078, a genome-scale metabolic model of Bacillus mycoides VD078, version 2.01. It holds 11 reactions and 13 genes.

reaction | equation | compartment | EC | gene rule | PMID
ADSL1r: adenylsuccinate lyase | N6-(1,2-Dicarboxyethyl)-AMP ⇌ AMP + Fumarate | cytosol | 4.3.2.2 | (WP_002124866.1 or III_RS24785) or (WP_002124866.1 or III_RS24785) | -
ADSL2r: adenylosuccinate lyase | (S)-2-[5-Amino-1-(5-phospho-D-ribosyl)imidazole-4-carboxamido]succinate ⇌ 5-Amino-1-(5-Phospho-D-ribosyl)imidazole-4-carboxamide + Fumarate | cytosol | 4.3.2.2 | (III_RS24785 or WP_002124866.1) or (WP_002124866.1 or III_RS24785) | -
AICART: Phosphoribosylaminoimidazolecarboxamide Formyltransferase | 10-Formyltetrahydrofolate + 5-Amino-1-(5-Phospho-D-ribosyl)imidazole-4-carboxamide ⇌ 5-Formamido-1-(5-phospho-D-ribosyl)imidazole-4-carboxamide + 5,6,7,8-Tetrahydrofolate | cytosol | 2.1.2.3 | 1053227.3.5126_12.peg | -
IMPC: IMP Cyclohydrolase | Water + IMP ⇌ 5-Formamido-1-(5-phospho-D-ribosyl)imidazole-4-carboxamide | cytosol | 2.1.2.3, 3.5.4.10 | 1053227.3.5126_12.peg | -
GLUPRT: Glutamine Phosphoribosyldiphosphate Amidotransferase | L-glutamine + Water + 5-Phospho-alpha-D-ribose 1-diphosphate → L-glutamate + Diphosphate + 5-Phospho-beta-D-ribosylamine | cytosol | 2.4.2.14 | 1053227.3.5129.peg | -
PRAGS: phosphoribosylglycinamide synthetase | ATP + Glycine + 5-Phospho-beta-D-ribosylamine → ADP + N1-(5-Phospho-D-ribosyl)glycinamide + proton + hydrogenphosphate | cytosol | 6.3.4.13 | 1053227.3.5125.peg | -
GARFTi: phosphoribosylglycinamide formyltransferase, irreversible | 10-Formyltetrahydrofolate + N1-(5-Phospho-D-ribosyl)glycinamide → N2-Formyl-N1-(5-phospho-D-ribosyl)glycinamide + proton + 5,6,7,8-Tetrahydrofolate | cytosol | 2.1.2.2 | 1053227.3.5127_3.peg | -
PRFGS: Phosphoribosylformylglycinamidine Synthase | ATP + N2-Formyl-N1-(5-phospho-D-ribosyl)glycinamide + L-glutamine + Water → ADP + 2-(Formamido)-N1-(5-phospho-D-ribosyl)acetamidine + L-glutamate + proton + hydrogenphosphate | cytosol | 6.3.5.3 | 1053227.3.5130_5.peg or 1053227.3.5131_6.peg or 1053227.3.5132_7.peg | -
PRAIS: phosphoribosylaminoimidazole synthase | ATP + 2-(Formamido)-N1-(5-phospho-D-ribosyl)acetamidine → ADP + 5-amino-1-(5-phospho-D-ribosyl)imidazole + 2 proton + hydrogenphosphate | cytosol | 6.3.3.1 | 1053227.3.5128_8.peg | -
AIRC4: Phosphoribosylaminoimidazole carboxylase | 5-amino-1-(5-phospho-D-ribosyl)imidazole + ATP + Bicarbonate → 5-amino-1-(5-phospho-D-ribosyl)imidazole-4-carboxylate + ADP + proton + hydrogenphosphate | cytosol | 4.1.1.21 | 1053227.3.5135_9.peg or 1053227.3.5136_22.peg | -
PRASCSi: phosphoribosylaminoimidazolesuccinocarboxamide synthase | 5-amino-1-(5-phospho-D-ribosyl)imidazole-4-carboxylate + L-aspartate + ATP → (S)-2-[5-Amino-1-(5-phospho-D-ribosyl)imidazole-4-carboxamido]succinate + ADP + proton + hydrogenphosphate | cytosol | 6.3.2.6 | 1053227.3.5133_10.peg | -